EMBL GEMs Gordonibacter pamelaeae 7 10 1 b 7 10 1 bT: Butanoate metabolism
Organism: Gordonibacter pamelaeae 7 10 1 b 7 10 1 bT
3 reactions and 2 genes.
The model file names no subsystems; reactions are grouped by the subsystem or pathway that their identifiers have in BiGG, VMH, KEGG or MetaCyc, so a group may be only a fragment of its pathway.

reaction | equation | compartment | EC | gene rule | PMID
ACTD: Acetoin dehydrogenase | NAD+ + R Acetoin → H+ + NADH + Diacetyl | cytosol | 1.1.1.303 | C1877_RS14785 | -
ACTDa: Acetoin dehydrogenase | NADP+ + R Acetoin → H+ + NADPH + Diacetyl | cytosol | - | C1877_RS14785 | -
HCO3E: HCO3 equilibration reaction | CO2 + H2O ⇌ H+ + Bicarbonate | cytosol | 4.2.1.1 | C1877_RS01085 (can also be spontaneous) | -

Genes: C1877_RS14785, C1877_RS01085